Biosynthesis of secondary metabolites - Enterobacter chuandaensis (part 1 of 3)
KEGG pathway echu01110
Organism: Enterobacter chuandaensis (Prokaryotes > Bacteria > Enterobacteria > Enterobacter)
The steps and any description are KEGG's general ones. This genome's genes are matched to them by orthology.
Only part of this genome's gene assignments is listed here.
Class: Pathway map

Heme biosynthesis, plants and bacteria, glutamate => heme (module M00121, complete in this genome)
1. L-Glutamate <=> L-Glutamyl-tRNA(Glu). tRNA(Glu) + L-Glutamate + ATP <=> L-Glutamyl-tRNA(Glu) + Diphosphate + AMP (R05578, EC 6.1.1.17). Catalysed by glutamyl-tRNA synthetase: gltX (RQP59_17060).
2. L-Glutamyl-tRNA(Glu) <=> (S)-4-Amino-5-oxopentanoate. L-Glutamyl-tRNA(Glu) + NADPH + H+ <=> (S)-4-Amino-5-oxopentanoate + tRNA(Glu) + NADP+ (R04109, EC 1.2.1.70). Catalysed by glutamyl-tRNA reductase: hemA (RQP59_11410).
3. (S)-4-Amino-5-oxopentanoate <=> 5-Aminolevulinate. 5-Aminolevulinate <=> (S)-4-Amino-5-oxopentanoate (R02272, EC 5.4.3.8). Catalysed by glutamate-1-semialdehyde 2,1-aminomutase: hemL (RQP59_04465).
4. 5-Aminolevulinate <=> Porphobilinogen. 2 5-Aminolevulinate <=> Porphobilinogen + 2 H2O (R00036, EC 4.2.1.24). Catalysed by porphobilinogen synthase: hemB (RQP59_04990).
5. Porphobilinogen <=> Hydroxymethylbilane. 4 Porphobilinogen + H2O <=> Hydroxymethylbilane + 4 Ammonia (R00084, EC 2.5.1.61). Catalysed by hydroxymethylbilane synthase: hemC (RQP59_22785).
6. Hydroxymethylbilane <=> Uroporphyrinogen III. Hydroxymethylbilane <=> Uroporphyrinogen III + H2O (R03165, EC 4.2.1.75). Catalysed by uroporphyrinogen-III synthase: hemD (RQP59_22790).
7. Uroporphyrinogen III <=> Coproporphyrinogen III. Uroporphyrinogen III <=> Coproporphyrinogen III + 4 CO2 (R03197, EC 4.1.1.37). Catalysed by uroporphyrinogen decarboxylase: hemE (RQP59_01125).
8. Coproporphyrinogen III <=> Protoporphyrinogen IX. Coproporphyrinogen III + Oxygen <=> Protoporphyrinogen IX + 2 CO2 + 2 H2O (R03220, EC 1.3.3.3). Catalysed by coproporphyrinogen III oxidase: hemF (RQP59_17215). Alternatively: Coproporphyrinogen III + 2 S-Adenosyl-L-methionine <=> Protoporphyrinogen IX + 2 CO2 + 2 L-Methionine + 2 5'-Deoxyadenosine (R06895, EC 1.3.98.3). Catalysed by oxygen-independent coproporphyrinogen III oxidase: hemN (RQP59_23450).
9. Protoporphyrinogen IX <=> Protoporphyrin. Protoporphyrinogen IX + 3 Quinone <=> Protoporphyrin + 3 Hydroquinone (R09489, EC 1.3.5.3). Catalysed by menaquinone-dependent protoporphyrinogen oxidase: hemG (RQP59_22585).
10. Protoporphyrin <=> Heme. Protoporphyrin + Fe2+ <=> Heme + 2 H+ (R00310, EC 4.98.1.1). Catalysed by protoporphyrin/coproporphyrin ferrochelatase: hemH (RQP59_05580).

Valine/isoleucine biosynthesis, pyruvate => valine / 2-oxobutanoate => isoleucine (module M00019, complete in this genome)
1. Pyruvate <=> (S)-2-Acetolactate. (S)-2-Acetolactate + CO2 <=> 2 Pyruvate (R00226, EC 2.2.1.6). Catalysed by acetolactate synthase I/II/III large subunit: ilvB (RQP59_00175), ilvI (RQP59_04050), alsS (RQP59_06015), ilvG (RQP59_22945); acetolactate synthase I/III small subunit: ilvN (RQP59_00180), ilvN (RQP59_04055); acetolactate synthase II small subunit: ilvM (RQP59_22940).
2. (S)-2-Acetolactate <=> 3-Hydroxy-3-methyl-2-oxobutanoic acid (R05071, EC 1.1.1.86). Catalysed by ketol-acid reductoisomerase: ilvC (RQP59_22915).
3. 3-Hydroxy-3-methyl-2-oxobutanoic acid <=> (R)-2,3-Dihydroxy-3-methylbutanoate. (R)-2,3-Dihydroxy-3-methylbutanoate + NADP+ <=> 3-Hydroxy-3-methyl-2-oxobutanoic acid + NADPH + H+ (R04440, EC 1.1.1.86). Catalysed by ketol-acid reductoisomerase: ilvC.
- Alternative to steps 2-3: (S)-2-Acetolactate => (R)-2,3-Dihydroxy-3-methylbutanoate. (R)-2,3-Dihydroxy-3-methylbutanoate + NADP+ <=> (S)-2-Acetolactate + NADPH + H+ (R04439, EC 1.1.1.86). Catalysed by ketol-acid reductoisomerase: ilvC.
4. (R)-2,3-Dihydroxy-3-methylbutanoate <=> 3-Methyl-2-oxobutanoic acid. (R)-2,3-Dihydroxy-3-methylbutanoate <=> 3-Methyl-2-oxobutanoic acid + H2O (R04441, EC 4.2.1.9). Catalysed by dihydroxy-acid dehydratase: ilvD (RQP59_22930).
5. 3-Methyl-2-oxobutanoic acid <=> L-Valine. L-Valine + 2-Oxoglutarate <=> 3-Methyl-2-oxobutanoic acid + L-Glutamate (R01214, EC 2.6.1.42). Catalysed by branched-chain amino acid aminotransferase: ilvE (RQP59_22935).
6. New starting compound: 2-Oxobutanoate <=> (S)-2-Aceto-2-hydroxybutanoate. Pyruvate + 2-Oxobutanoate <=> (S)-2-Aceto-2-hydroxybutanoate + CO2 (R08648, EC 2.2.1.6). Catalysed by acetolactate synthase I/II/III large subunit: ilvB, ilvI, alsS, ilvG; acetolactate synthase I/III small subunit: ilvN; acetolactate synthase II small subunit: ilvM.
7. (S)-2-Aceto-2-hydroxybutanoate <=> (R)-3-Hydroxy-3-methyl-2-oxopentanoate (R05069, EC 1.1.1.86). Catalysed by ketol-acid reductoisomerase: ilvC.
8. (R)-3-Hydroxy-3-methyl-2-oxopentanoate <=> (R)-2,3-Dihydroxy-3-methylpentanoate. (R)-2,3-Dihydroxy-3-methylpentanoate + NADP+ <=> (R)-3-Hydroxy-3-methyl-2-oxopentanoate + NADPH + H+ (R05068, EC 1.1.1.86). Catalysed by ketol-acid reductoisomerase: ilvC.
9. (R)-2,3-Dihydroxy-3-methylpentanoate <=> (S)-3-Methyl-2-oxopentanoic acid. (R)-2,3-Dihydroxy-3-methylpentanoate <=> (S)-3-Methyl-2-oxopentanoic acid + H2O (R05070, EC 4.2.1.9). Catalysed by dihydroxy-acid dehydratase: ilvD.
10. (S)-3-Methyl-2-oxopentanoic acid <=> L-Isoleucine. L-Isoleucine + 2-Oxoglutarate <=> (S)-3-Methyl-2-oxopentanoic acid + L-Glutamate (R02199, EC 2.6.1.42). Catalysed by branched-chain amino acid aminotransferase: ilvE.

Histidine biosynthesis, PRPP => histidine (module M00026, complete in this genome)
1. 5-Phospho-alpha-D-ribose 1-diphosphate <=> 1-(5-Phospho-D-ribosyl)-ATP. 1-(5-Phospho-D-ribosyl)-ATP + Diphosphate <=> ATP + 5-Phospho-alpha-D-ribose 1-diphosphate (R01071, EC 2.4.2.17). Catalysed by ATP phosphoribosyltransferase: hisG (RQP59_15480).
2. 1-(5-Phospho-D-ribosyl)-ATP <=> Phosphoribosyl-AMP. 1-(5-Phospho-D-ribosyl)-ATP + H2O <=> Phosphoribosyl-AMP + Diphosphate (R04035, EC 3.6.1.31). Catalysed by phosphoribosyl-AMP cyclohydrolase / phosphoribosyl-ATP pyrophosphohydrolase: hisIE (RQP59_15515).
3. Phosphoribosyl-AMP <=> 5-(5-Phospho-D-ribosylaminoformimino)-1-(5-phosphoribosyl)-imidazole-4-carboxamide. Phosphoribosyl-AMP + H2O <=> 5-(5-Phospho-D-ribosylaminoformimino)-1-(5-phosphoribosyl)-imidazole-4-carboxamide (R04037, EC 3.5.4.19). Catalysed by phosphoribosyl-AMP cyclohydrolase / phosphoribosyl-ATP pyrophosphohydrolase: hisIE.
4. 5-(5-Phospho-D-ribosylaminoformimino)-1-(5-phosphoribosyl)-imidazole-4-carboxamide <=> N-(5'-Phospho-D-1'-ribulosylformimino)-5-amino-1-(5''-phospho-D-ribosyl)-4-imidazolecarboxamide (R04640, EC 5.3.1.16). Catalysed by phosphoribosylformimino-5-aminoimidazole carboxamide ribotide isomerase: hisA (RQP59_15505).
5. N-(5'-Phospho-D-1'-ribulosylformimino)-5-amino-1-(5''-phospho-D-ribosyl)-4-imidazolecarboxamide <=> D-erythro-1-(Imidazol-4-yl)glycerol 3-phosphate. N-(5'-Phospho-D-1'-ribulosylformimino)-5-amino-1-(5''-phospho-D-ribosyl)-4-imidazolecarboxamide + L-Glutamine <=> D-erythro-1-(Imidazol-4-yl)glycerol 3-phosphate + 1-(5'-Phosphoribosyl)-5-amino-4-imidazolecarboxamide + L-Glutamate (R04558, EC 4.3.2.10). Catalysed by imidazole glycerol-phosphate synthase subunit HisF: hisF (RQP59_15510); imidazole glycerol-phosphate synthase subunit HisH: hisH (RQP59_15500).
6. D-erythro-1-(Imidazol-4-yl)glycerol 3-phosphate <=> 3-(Imidazol-4-yl)-2-oxopropyl phosphate. D-erythro-1-(Imidazol-4-yl)glycerol 3-phosphate <=> 3-(Imidazol-4-yl)-2-oxopropyl phosphate + H2O (R03457, EC 4.2.1.19). Catalysed by imidazoleglycerol-phosphate dehydratase / histidinol-phosphatase: hisB (RQP59_15495).
7. 3-(Imidazol-4-yl)-2-oxopropyl phosphate <=> L-Histidinol phosphate. L-Histidinol phosphate + 2-Oxoglutarate <=> 3-(Imidazol-4-yl)-2-oxopropyl phosphate + L-Glutamate (R03243, EC 2.6.1.9). Catalysed by histidinol-phosphate aminotransferase: hisC (RQP59_15490).
8. L-Histidinol phosphate <=> L-Histidinol. L-Histidinol phosphate + H2O <=> L-Histidinol + Orthophosphate (R03013, EC 3.1.3.15). Catalysed by imidazoleglycerol-phosphate dehydratase / histidinol-phosphatase: hisB.
9. L-Histidinol <=> L-Histidinal. L-Histidinol + NAD+ <=> L-Histidinal + NADH + H+ (R03012, EC 1.1.1.23). Catalysed by histidinol dehydrogenase: hisD (RQP59_15485).
10. L-Histidinal <=> L-Histidine. L-Histidinal + H2O + NAD+ <=> L-Histidine + NADH + H+ (R01163, EC 1.1.1.23). Catalysed by histidinol dehydrogenase: hisD.

Menaquinone biosynthesis, chorismate (+ polyprenyl-PP) => menaquinol (module M00116, complete in this genome)
1. Chorismate <=> Isochorismate (R01717, EC 5.4.4.2). Catalysed by menaquinone-specific isochorismate synthase: menF (RQP59_16465).
2. Isochorismate <=> 2-Succinyl-5-enolpyruvyl-6-hydroxy-3-cyclohexene-1-carboxylate. Isochorismate + 2-Oxoglutarate <=> 2-Succinyl-5-enolpyruvyl-6-hydroxy-3-cyclohexene-1-carboxylate + CO2 (R08165, EC 2.2.1.9). Catalysed by 2-succinyl-5-enolpyruvyl-6-hydroxy-3-cyclohexene-1-carboxylate synthase: menD (RQP59_16460).
3. 2-Succinyl-5-enolpyruvyl-6-hydroxy-3-cyclohexene-1-carboxylate <=> (1R,6R)-6-Hydroxy-2-succinylcyclohexa-2,4-diene-1-carboxylate. 2-Succinyl-5-enolpyruvyl-6-hydroxy-3-cyclohexene-1-carboxylate <=> (1R,6R)-6-Hydroxy-2-succinylcyclohexa-2,4-diene-1-carboxylate + Pyruvate (R08166, EC 4.2.99.20). Catalysed by 2-succinyl-6-hydroxy-2,4-cyclohexadiene-1-carboxylate synthase: menH (RQP59_16455).
4. (1R,6R)-6-Hydroxy-2-succinylcyclohexa-2,4-diene-1-carboxylate <=> 2-Succinylbenzoate. 2-Succinylbenzoate + H2O <=> (1R,6R)-6-Hydroxy-2-succinylcyclohexa-2,4-diene-1-carboxylate (R04031, EC 4.2.1.113). Catalysed by o-succinylbenzoate synthase: menC (RQP59_16445).
5. 2-Succinylbenzoate <=> 2-Succinylbenzoyl-CoA. ATP + 2-Succinylbenzoate + CoA <=> AMP + Diphosphate + 2-Succinylbenzoyl-CoA (R04030, EC 6.2.1.26). Catalysed by o-succinylbenzoate---CoA ligase: menE (RQP59_16440).
6. 2-Succinylbenzoyl-CoA <=> 1,4-Dihydroxy-2-naphthoyl-CoA. 2-Succinylbenzoyl-CoA <=> 1,4-Dihydroxy-2-naphthoyl-CoA + H2O (R07263, EC 4.1.3.36). Catalysed by naphthoate synthase: menB (RQP59_16450).
7. 1,4-Dihydroxy-2-naphthoyl-CoA <=> 1,4-Dihydroxy-2-naphthoate. 1,4-Dihydroxy-2-naphthoyl-CoA + H2O <=> 1,4-Dihydroxy-2-naphthoate + CoA (R07262, EC 3.1.2.28). Catalysed by 1,4-dihydroxy-2-naphthoyl-CoA hydrolase: menI (RQP59_09585).
8. 1,4-Dihydroxy-2-naphthoate + all-trans-Polyprenyl diphosphate <=> Demethylmenaquinol. all-trans-Polyprenyl diphosphate + 1,4-Dihydroxy-2-naphthoate <=> Demethylmenaquinol + Diphosphate + CO2 (R10757, EC 2.5.1.74). Catalysed by 1,4-dihydroxy-2-naphthoate polyprenyltransferase: menA (RQP59_23170).
9. Demethylmenaquinol <=> Menaquinol. Demethylmenaquinol + S-Adenosyl-L-methionine <=> Menaquinol + S-Adenosyl-L-homocysteine (R09736, EC 2.1.1.163). Catalysed by demethylmenaquinone methyltransferase / 2-methoxy-6-polyprenyl-1,4-benzoquinol methylase: ubiE (RQP59_22660).

Ubiquinone biosynthesis, prokaryotes, chorismate (+ polyprenyl-PP) => ubiquinol (module M00117, complete in this genome)
1. Chorismate <=> 4-Hydroxybenzoate. 4-Hydroxybenzoate + Pyruvate <=> Chorismate (R01302, EC 4.1.3.40). Catalysed by chorismate lyase: ubiC (RQP59_01305).
2. 4-Hydroxybenzoate + all-trans-Polyprenyl diphosphate <=> 4-Hydroxy-3-polyprenylbenzoate. all-trans-Polyprenyl diphosphate + 4-Hydroxybenzoate <=> 4-Hydroxy-3-polyprenylbenzoate + Diphosphate (R05000, EC 2.5.1.39). Catalysed by 4-hydroxybenzoate polyprenyltransferase: ubiA (RQP59_01310).
3. 4-Hydroxy-3-polyprenylbenzoate <=> 2-Polyprenylphenol. 2-Polyprenylphenol + CO2 <=> 4-Hydroxy-3-polyprenylbenzoate (R04985, EC 4.1.1.98). Catalysed by 4-hydroxy-3-polyprenylbenzoate decarboxylase: ubiD (RQP59_22620).
4. 2-Polyprenylphenol <=> 2-Polyprenyl-6-hydroxyphenol. 2-Polyprenylphenol + NADPH + H+ + Oxygen <=> 2-Polyprenyl-6-hydroxyphenol + NADP+ + H2O (R08768, EC 1.14.13.240). Catalysed by 2-polyprenylphenol 6-hydroxylase: ubiI (RQP59_19365).
5. 2-Polyprenyl-6-hydroxyphenol <=> 2-Polyprenyl-6-methoxyphenol. 2-Polyprenyl-6-hydroxyphenol + S-Adenosyl-L-methionine <=> 2-Polyprenyl-6-methoxyphenol + S-Adenosyl-L-homocysteine (R08769, EC 2.1.1.222). Catalysed by 2-polyprenyl-6-hydroxyphenyl methylase / 3-demethylubiquinone-9 3-methyltransferase: ubiG (RQP59_16360).
6. 2-Polyprenyl-6-methoxyphenol <=> 2-Methoxy-6-all-trans-polyprenyl-1,4-benzoquinol. 2-Polyprenyl-6-methoxyphenol + Oxygen <=> 2-Methoxy-6-all-trans-polyprenyl-1,4-benzoquinol + H2O (R12658, EC 1.14.13.-). Catalysed by 2-octaprenyl-6-methoxyphenol hydroxylase: ubiH (RQP59_19370).
7. 2-Methoxy-6-all-trans-polyprenyl-1,4-benzoquinol <=> 5-Methoxy-2-methyl-3-(all-trans-polyprenyl)benzene-1,4-diol. S-Adenosyl-L-methionine + 2-Methoxy-6-all-trans-polyprenyl-1,4-benzoquinol <=> S-Adenosyl-L-homocysteine + 5-Methoxy-2-methyl-3-(all-trans-polyprenyl)benzene-1,4-diol (R09737, EC 2.1.1.201). Catalysed by demethylmenaquinone methyltransferase / 2-methoxy-6-polyprenyl-1,4-benzoquinol methylase: ubiE.
8. 5-Methoxy-2-methyl-3-(all-trans-polyprenyl)benzene-1,4-diol <=> 3-Demethylubiquinol. 5-Methoxy-2-methyl-3-(all-trans-polyprenyl)benzene-1,4-diol + Reduced acceptor + Oxygen <=> 3-Demethylubiquinol + Acceptor + H2O (R12067, EC 1.14.99.60). Catalysed by 3-demethoxyubiquinol 3-hydroxylase: ubiF (RQP59_06475).
9. 3-Demethylubiquinol <=> Ubiquinol. S-Adenosyl-L-methionine + 3-Demethylubiquinol <=> S-Adenosyl-L-homocysteine + Ubiquinol (R12657, EC 2.1.1.64). Catalysed by 2-polyprenyl-6-hydroxyphenyl methylase / 3-demethylubiquinone-9 3-methyltransferase: ubiG.

C5 isoprenoid biosynthesis, non-mevalonate pathway (module M00096, complete in this genome)
1. D-Glyceraldehyde 3-phosphate + Pyruvate <=> 1-Deoxy-D-xylulose 5-phosphate. Pyruvate + D-Glyceraldehyde 3-phosphate <=> 1-Deoxy-D-xylulose 5-phosphate + CO2 (R05636, EC 2.2.1.7). Catalysed by 1-deoxy-D-xylulose-5-phosphate synthase: dxs (RQP59_05235).
2. 1-Deoxy-D-xylulose 5-phosphate <=> 2-C-Methyl-D-erythritol 4-phosphate. 2-C-Methyl-D-erythritol 4-phosphate + NADP+ <=> 1-Deoxy-D-xylulose 5-phosphate + NADPH + H+ (R05688, EC 1.1.1.267). Catalysed by 1-deoxy-D-xylulose-5-phosphate reductoisomerase: ispC (RQP59_04555).
3. 2-C-Methyl-D-erythritol 4-phosphate <=> 4-(Cytidine 5'-diphospho)-2-C-methyl-D-erythritol. 2-C-Methyl-D-erythritol 4-phosphate + CTP <=> 4-(Cytidine 5'-diphospho)-2-C-methyl-D-erythritol + Diphosphate (R05633, EC 2.7.7.60). Catalysed by 2-C-methyl-D-erythritol 4-phosphate cytidylyltransferase: ispD (RQP59_18660).
4. 4-(Cytidine 5'-diphospho)-2-C-methyl-D-erythritol <=> 2-Phospho-4-(cytidine 5'-diphospho)-2-C-methyl-D-erythritol. 4-(Cytidine 5'-diphospho)-2-C-methyl-D-erythritol + ATP <=> 2-Phospho-4-(cytidine 5'-diphospho)-2-C-methyl-D-erythritol + ADP (R05634, EC 2.7.1.148). Catalysed by 4-diphosphocytidyl-2-C-methyl-D-erythritol kinase: ispE (RQP59_11400).
5. 2-Phospho-4-(cytidine 5'-diphospho)-2-C-methyl-D-erythritol <=> 2-C-Methyl-D-erythritol 2,4-cyclodiphosphate. 2-Phospho-4-(cytidine 5'-diphospho)-2-C-methyl-D-erythritol <=> 2-C-Methyl-D-erythritol 2,4-cyclodiphosphate + CMP (R05637, EC 4.6.1.12). Catalysed by 2-C-methyl-D-erythritol 2,4-cyclodiphosphate synthase: ispF (RQP59_18655).
6. 2-C-Methyl-D-erythritol 2,4-cyclodiphosphate <=> 1-Hydroxy-2-methyl-2-butenyl 4-diphosphate. 2-C-Methyl-D-erythritol 2,4-cyclodiphosphate + 2 Reduced ferredoxin <=> 1-Hydroxy-2-methyl-2-butenyl 4-diphosphate + H2O + 2 Oxidized ferredoxin (R08689, EC 1.17.7.1). Catalysed by (E)-4-hydroxy-3-methylbut-2-enyl-diphosphate synthase: ispG (RQP59_17565). Alternatively: 1-Hydroxy-2-methyl-2-butenyl 4-diphosphate + H2O + Oxidized flavodoxin <=> 2-C-Methyl-D-erythritol 2,4-cyclodiphosphate + Reduced flavodoxin (R10859, EC 1.17.7.3). Catalysed by (E)-4-hydroxy-3-methylbut-2-enyl-diphosphate synthase: ispG.
7. 1-Hydroxy-2-methyl-2-butenyl 4-diphosphate <=> Isopentenyl diphosphate. 1-Hydroxy-2-methyl-2-butenyl 4-diphosphate + 2 Reduced ferredoxin + 2 H+ <=> Isopentenyl diphosphate + 2 Oxidized ferredoxin + H2O (R05884, EC 1.17.7.4). Catalysed by 4-hydroxy-3-methylbut-2-en-1-yl diphosphate reductase: ispH (RQP59_03870).
8. Isopentenyl diphosphate <=> Dimethylallyl diphosphate (R01123, EC 5.3.3.2). Catalysed by isopentenyl-diphosphate Delta-isomerase: idi (RQP59_19275).

Siroheme biosynthesis, glutamyl-tRNA => siroheme (module M00846, complete in this genome)
1. L-Glutamyl-tRNA(Glu) <=> (S)-4-Amino-5-oxopentanoate. Reaction R04109 (hemA), as in step 2 of module M00121.
2. (S)-4-Amino-5-oxopentanoate <=> 5-Aminolevulinate. Reaction R02272 (hemL), as in step 3 of module M00121.
3. 5-Aminolevulinate <=> Porphobilinogen. Reaction R00036 (hemB), as in step 4 of module M00121.
4. Porphobilinogen <=> Hydroxymethylbilane. Reaction R00084 (hemC), as in step 5 of module M00121.
5. Hydroxymethylbilane <=> Uroporphyrinogen III. Reaction R03165 (hemD), as in step 6 of module M00121.
6. Uroporphyrinogen III <=> Precorrin 2. 2 S-Adenosyl-L-methionine + Uroporphyrinogen III <=> 2 S-Adenosyl-L-homocysteine + Precorrin 2 (R03194, EC 2.1.1.107). Catalysed by uroporphyrin-III C-methyltransferase / precorrin-2 dehydrogenase / sirohydrochlorin ferrochelatase: cysG (RQP59_18690), cysG (RQP59_21815); uroporphyrin-III C-methyltransferase: hemX (RQP59_22795).
7. Precorrin 2 <=> Sirohydrochlorin. Precorrin 2 + NAD+ <=> Sirohydrochlorin + NADH + H+ (R03947, EC 1.3.1.76). Catalysed by uroporphyrin-III C-methyltransferase / precorrin-2 dehydrogenase / sirohydrochlorin ferrochelatase: cysG.
8. Sirohydrochlorin <=> Siroheme. Siroheme + 2 H+ <=> Fe2+ + Sirohydrochlorin (R02864, EC 4.99.1.4). Catalysed by uroporphyrin-III C-methyltransferase / precorrin-2 dehydrogenase / sirohydrochlorin ferrochelatase: cysG.

Shikimate pathway, phosphoenolpyruvate + erythrose-4P => chorismate (module M00022, complete in this genome)
1. Phosphoenolpyruvate + D-Erythrose 4-phosphate <=> 2-Dehydro-3-deoxy-D-arabino-heptonate 7-phosphate. Phosphoenolpyruvate + D-Erythrose 4-phosphate + H2O <=> 2-Dehydro-3-deoxy-D-arabino-heptonate 7-phosphate + Orthophosphate (R01826, EC 2.5.1.54). Catalysed by 3-deoxy-7-phosphoheptulonate synthase: aroG (RQP59_06835), aroH (RQP59_09545), aroF (RQP59_17955).
2. 2-Dehydro-3-deoxy-D-arabino-heptonate 7-phosphate <=> 3-Dehydroquinate. 2-Dehydro-3-deoxy-D-arabino-heptonate 7-phosphate <=> 3-Dehydroquinate + Orthophosphate (R03083, EC 4.2.3.4). Catalysed by 3-dehydroquinate synthase: aroB (RQP59_21850).
3. 3-Dehydroquinate <=> 3-Dehydroshikimate. 3-Dehydroquinate <=> 3-Dehydroshikimate + H2O (R03084, EC 4.2.1.10). Catalysed by 3-dehydroquinate dehydratase II: aroQ (RQP59_21195).
4. 3-Dehydroshikimate <=> Shikimate. Shikimate + NADP+ <=> 3-Dehydroshikimate + NADPH + H+ (R02413, EC 1.1.1.25). Catalysed by shikimate dehydrogenase: aroE (RQP59_21450).
5. Shikimate <=> Shikimate 3-phosphate. ATP + Shikimate <=> ADP + Shikimate 3-phosphate (R02412, EC 2.7.1.71). Catalysed by shikimate kinase: aroL (RQP59_05075), aroK (RQP59_21855).
6. Shikimate 3-phosphate <=> 5-O-(1-Carboxyvinyl)-3-phosphoshikimate. Phosphoenolpyruvate + Shikimate 3-phosphate <=> Orthophosphate + 5-O-(1-Carboxyvinyl)-3-phosphoshikimate (R03460, EC 2.5.1.19). Catalysed by 3-phosphoshikimate 1-carboxyvinyltransferase: aroA (RQP59_07815).
7. 5-O-(1-Carboxyvinyl)-3-phosphoshikimate <=> Chorismate. 5-O-(1-Carboxyvinyl)-3-phosphoshikimate <=> Chorismate + Orthophosphate (R01714, EC 4.2.3.5). Catalysed by chorismate synthase: aroC (RQP59_16780).

Riboflavin biosynthesis, plants and bacteria, GTP => riboflavin/FMN/FAD (module M00125, complete in this genome)
1. GTP <=> 2,5-Diamino-6-(5-phospho-D-ribosylamino)pyrimidin-4(3H)-one. GTP + 4 H2O <=> Formate + 2,5-Diamino-6-(5-phospho-D-ribosylamino)pyrimidin-4(3H)-one + 2 Orthophosphate (R00425, EC 3.5.4.25). Catalysed by GTP cyclohydrolase II: ribA (RQP59_11795).
2. 2,5-Diamino-6-(5-phospho-D-ribosylamino)pyrimidin-4(3H)-one <=> 5-Amino-6-(5'-phosphoribosylamino)uracil. 2,5-Diamino-6-(5-phospho-D-ribosylamino)pyrimidin-4(3H)-one + H2O <=> 5-Amino-6-(5'-phosphoribosylamino)uracil + Ammonia (R03459, EC 3.5.4.26). Catalysed by diaminohydroxyphosphoribosylaminopyrimidine deaminase / 5-amino-6-(5-phosphoribosylamino)uracil reductase: ribD (RQP59_05210).
3. 5-Amino-6-(5'-phosphoribosylamino)uracil <=> 5-Amino-6-(5'-phospho-D-ribitylamino)uracil. 5-Amino-6-(5'-phospho-D-ribitylamino)uracil + NADP+ <=> 5-Amino-6-(5'-phosphoribosylamino)uracil + NADPH + H+ (R03458, EC 1.1.1.193). Catalysed by diaminohydroxyphosphoribosylaminopyrimidine deaminase / 5-amino-6-(5-phosphoribosylamino)uracil reductase: ribD.
4. 5-Amino-6-(5'-phospho-D-ribitylamino)uracil <=> 5-Amino-6-(1-D-ribitylamino)uracil. 5-Amino-6-(5'-phospho-D-ribitylamino)uracil + H2O <=> 5-Amino-6-(1-D-ribitylamino)uracil + Orthophosphate (R07280, EC 3.1.3.104). Catalysed by FMN hydrolase / 5-amino-6-(5-phospho-D-ribitylamino)uracil phosphatase: yigB (RQP59_22750).
5. New starting compound: D-Ribulose 5-phosphate <=> L-3,4-Dihydroxybutan-2-one 4-phosphate. D-Ribulose 5-phosphate <=> L-3,4-Dihydroxybutan-2-one 4-phosphate + Formate (R07281, EC 4.1.99.12). Catalysed by 3,4-dihydroxy 2-butanone 4-phosphate synthase: ribB (RQP59_19970).
6. 5-Amino-6-(1-D-ribitylamino)uracil + L-3,4-Dihydroxybutan-2-one 4-phosphate <=> 6,7-Dimethyl-8-(D-ribityl)lumazine. 5-Amino-6-(1-D-ribitylamino)uracil + L-3,4-Dihydroxybutan-2-one 4-phosphate <=> 6,7-Dimethyl-8-(D-ribityl)lumazine + 2 H2O + Orthophosphate (R04457, EC 2.5.1.78). Catalysed by 6,7-dimethyl-8-ribityllumazine synthase: ribE (RQP59_05215).
7. 6,7-Dimethyl-8-(D-ribityl)lumazine <=> Riboflavin. Reaction R00066.
8. Riboflavin <=> FMN. Reaction R00549.
9. FMN <=> FAD. Reaction R00161.

Glyoxylate cycle (module M00012, complete in this genome)
1. Acetyl-CoA + Oxaloacetate <=> Citrate. Citrate + CoA <=> Acetyl-CoA + H2O + Oxaloacetate (R00351, EC 2.3.3.1). Catalysed by citrate synthase: RQP59_06675.
2. Citrate <=> cis-Aconitate. Citrate <=> cis-Aconitate + H2O (R01325, EC 4.2.1.3). Catalysed by aconitate hydratase 2 / 2-methylisocitrate dehydratase: acnB (RQP59_04270), acnB (RQP59_12440); aconitate hydratase A / 2-methylisocitrate dehydratase: acnA (RQP59_11790).
3. cis-Aconitate <=> Isocitrate. Isocitrate <=> cis-Aconitate + H2O (R01900, EC 4.2.1.3). Catalysed by aconitate hydratase 2 / 2-methylisocitrate dehydratase: acnB; aconitate hydratase A / 2-methylisocitrate dehydratase: acnA.
4. Isocitrate <=> Glyoxylate. Isocitrate <=> Succinate + Glyoxylate (R00479, EC 4.1.3.1). Catalysed by isocitrate/methylisocitrate lyase: aceA (RQP59_01190).
5. Acetyl-CoA + Glyoxylate <=> (S)-Malate. (S)-Malate + CoA <=> Acetyl-CoA + H2O + Glyoxylate (R00472, EC 2.3.3.9). Catalysed by malate synthase: aceB (RQP59_01185).
6. (S)-Malate <=> Oxaloacetate. (S)-Malate + NAD+ <=> Oxaloacetate + NADH + H+ (R00342, EC 1.1.1.37). Catalysed by malate dehydrogenase: mdh (RQP59_21090).

Threonine biosynthesis, aspartate => homoserine => threonine (module M00018, complete in this genome)
1. L-Aspartate <=> 4-Phospho-L-aspartate. ATP + L-Aspartate <=> ADP + 4-Phospho-L-aspartate (R00480, EC 2.7.2.4). Catalysed by aspartate kinase: lysC (RQP59_01240); bifunctional aspartokinase / homoserine dehydrogenase 1: thrA (RQP59_03770).
2. 4-Phospho-L-aspartate <=> L-Aspartate 4-semialdehyde. L-Aspartate 4-semialdehyde + Orthophosphate + NADP+ <=> 4-Phospho-L-aspartate + NADPH + H+ (R02291, EC 1.2.1.11). Catalysed by aspartate-semialdehyde dehydrogenase: asd (RQP59_22040).
3. L-Aspartate 4-semialdehyde <=> L-Homoserine. L-Homoserine + NAD+ <=> L-Aspartate 4-semialdehyde + NADH + H+ (R01773, EC 1.1.1.3). Catalysed by bifunctional aspartokinase / homoserine dehydrogenase 1: thrA. Alternatively: L-Homoserine + NADP+ <=> L-Aspartate 4-semialdehyde + NADPH + H+ (R01775, EC 1.1.1.3). Catalysed by bifunctional aspartokinase / homoserine dehydrogenase 1: thrA.
4. L-Homoserine <=> O-Phospho-L-homoserine. ATP + L-Homoserine <=> ADP + O-Phospho-L-homoserine (R01771, EC 2.7.1.39). Catalysed by homoserine kinase: thrB (RQP59_03775).
5. O-Phospho-L-homoserine <=> L-Threonine. O-Phospho-L-homoserine + H2O <=> L-Threonine + Orthophosphate (R01466, EC 4.2.3.1). Catalysed by threonine synthase: thrC (RQP59_03780).

Trehalose biosynthesis, D-glucose-1P => trehalose (module M00565, complete in this genome)
1. D-Glucose 1-phosphate <=> ADP-glucose. ATP + D-Glucose 1-phosphate <=> Diphosphate + ADP-glucose (R00948, EC 2.7.7.27). Catalysed by glucose-1-phosphate adenylyltransferase: glgC (RQP59_22025).
2. ADP-glucose <=> Amylose. ADP-glucose + Amylose <=> ADP + Amylose (R02421, EC 2.4.1.21). Catalysed by starch synthase: glgA (RQP59_22020).
3. Amylose <=> Starch (R02110, EC 2.4.1.18). Catalysed by 1,4-alpha-glucan branching enzyme: glgB (RQP59_22035).
4. Starch <=> Maltodextrin. Starch + n H2O <=> (n+1) Maltodextrin (R11261, EC 3.2.1.68). Catalysed by isoamylase: glgX (RQP59_12755).
5. Maltodextrin <=> 1-alpha-D-[(1->4)-alpha-D-Glucosyl](n-1)-alpha-D-glucopyranoside (R01824, EC 5.4.99.15). Catalysed by (1->4)-alpha-D-glucan 1-alpha-D-glucosylmutase: treY (RQP59_12750).
6. 1-alpha-D-[(1->4)-alpha-D-Glucosyl](n-1)-alpha-D-glucopyranoside <=> alpha,alpha-Trehalose. 1-alpha-D-[(1->4)-alpha-D-Glucosyl](n-1)-alpha-D-glucopyranoside + H2O <=> alpha,alpha-Trehalose + Maltodextrin (R11256, EC 3.2.1.141). Catalysed by maltooligosyltrehalose trehalohydrolase: treZ (RQP59_12745).

Tryptophan biosynthesis, chorismate => tryptophan (module M00023, complete in this genome)
1. Chorismate <=> Anthranilate. Chorismate + Ammonia <=> Anthranilate + Pyruvate + H2O (R00985, EC 4.1.3.27). Catalysed by anthranilate synthase/phosphoribosyltransferase: trpD (RQP59_11720). Alternatively: Chorismate + L-Glutamine <=> Anthranilate + Pyruvate + L-Glutamate (R00986, EC 4.1.3.27). Catalysed by anthranilate synthase/phosphoribosyltransferase: trpD.
